# Polyketide sugar unit biosynthesis - Pseudomonas monteilii SB3101
KEGG pathway pmot00523
Organism: Pseudomonas monteilii SB3101 (Prokaryotes > Bacteria > other Gammaproteobacteria > Pseudomonas)
Genes are placed on KEGG's reference pathway by orthology. The organism may not use every step.
Class: Metabolism > Metabolism of terpenoids and polyketides

dTDP-L-Rha biosynthesis, Glc-1P => dTDP-L-Rha (module M00793, complete in this genome):
1) D-Glucose 1-phosphate => dTDP-glucose. dTTP + D-Glucose 1-phosphate <=> Diphosphate + dTDP-glucose (R02328, EC 2.7.7.24). Catalysed by glucose-1-phosphate thymidylyltransferase: X970_05040.
2) dTDP-glucose => dTDP-4-oxo-6-deoxy-D-glucose. dTDP-glucose <=> dTDP-4-oxo-6-deoxy-D-glucose + H2O (R06513, EC 4.2.1.46). Catalysed by dTDP-glucose 4,6-dehydratase: X970_05050.
3) dTDP-4-oxo-6-deoxy-D-glucose <=> dTDP-4-dehydro-beta-L-rhamnose (R06514, EC 5.1.3.13). Catalysed by dTDP-4-dehydrorhamnose 3,5-epimerase: X970_05035, X970_27125.
4) dTDP-4-dehydro-beta-L-rhamnose => dTDP-L-rhamnose. dTDP-L-rhamnose + NADP+ <=> dTDP-4-dehydro-beta-L-rhamnose + NADPH + H+ (R02777, EC 1.1.1.133). Catalysed by dTDP-4-dehydrorhamnose reductase: X970_00920, X970_05045.

Modules complete in this genome:
- dTDP-L-Rha biosynthesis, Glc-1P => dTDP-L-Rha (M00793)
